SRR9220123.asm1 (Gibbons-Lab/2021_microbiome_course_data): Lysine metabolism
Organism: an organism or community that the file does not name
17 reactions and 13 genes.
The model file names no subsystems; reactions are grouped by the subsystem or pathway that their identifiers have in BiGG, VMH, KEGG or MetaCyc, so a group may be only a fragment of its pathway.

- L-Lysine <-> D-Lysine in the cytosol. Lysine racemase (EC 5.1.1.5, 5.1.1.9), encoded by k141_207_71. Rhea 22864, 22865; KEGG R00460; MetaNetX MNXR101263.
- FAD + H2O + D-Lysine -> 6-Amino-2-oxohexanoate + FADH2 + Ammonium in the cytosol. D Amino acid dehydrogenase, encoded by k141_52_25.
- 6-Amino-2-oxohexanoate -> Delta1-Piperideine-2-carboxylate + H2O in the cytosol. PPD2CSPp spontaneous cyclization reaction, spontaneous (no gene). Rhea 31067, 31068; KEGG R04175; MetaNetX MNXR95853.
- Delta1-Piperideine-2-carboxylate + H+ + NADPH -> L-pipecolic acid; piperidine-2-carboxylic acid + NADP+ in the cytosol. L PipecolateNADP 2 oxidoreductase (EC 1.5.1.1, 1.5.1.21, 1.5.1.25), no gene assigned. Rhea 12524, 12525; KEGG R02203; MetaNetX MNXR94711.
- L-pipecolic acid; piperidine-2-carboxylic acid + O2 -> Hydrogen peroxide + H+ + 2,3,4,5-Tetrahydropyridine-2-carboxylate in the cytosol. L Pipecolateoxygen 1 6 oxidoreductase (EC 1.5.3.7), encoded by k141_184_46. Rhea 11992, 11993; KEGG R02204; MetaNetX MNXR107370.
- H2O + H+ + 2,3,4,5-Tetrahydropyridine-2-carboxylate <-> L 2 Aminoadipate 6 semialdehyde in the cytosol. AAPSAS (EC 1.2.1.31, 1.4.1.18), spontaneous (no gene). Rhea 25121, 25122; KEGG R02317; MetaNetX MNXR107438.
- L 2 Aminoadipate 6 semialdehyde + H2O + NAD+ -> L 2 Aminoadipate + 2 H+ + NADH in the cytosol. L-aminoadipate-semialdehyde dehydrogenase (NADH) (EC 1.2.1.31), no gene assigned. Rhea 12308, 12309; KEGG R03102; MetaNetX MNXR95158.
- 2 Oxoadipate + L-Glutamate <-> L 2 Aminoadipate + 2-Oxoglutarate in the cytosol. 2 aminoadipate transaminase (EC 2.6.1.39), encoded by k141_195_86. Rhea 12601, 12602; KEGG R01939; MetaNetX MNXR95160.
- 5-Aminopentanoate + 2-Oxoglutarate <-> L-Glutamate + 5-Oxopentanoate in the cytosol. 5-aminopentanoate:2-oxoglutarate aminotransferase (EC 2.6.1.48), encoded by k141_241_6. Rhea 10212, 10213; KEGG R02274; MetaNetX MNXR95904.
- H2O + NAD+ + 5-Oxopentanoate <-> Glutarate + 2 H+ + NADH in the cytosol. Glutarate-semialdehyde:NAD+ oxidoreductase (EC 1.2.1.20), encoded by k141_17_7 or k141_241_5. Rhea 12064, 12065; KEGG R02401; MetaNetX MNXR102248.
- ATP + CoA + Glutarate -> ADP + Glutaryl-CoA mitochondria + Phosphate in the cytosol. Glutaryl-CoA synthetase (EC 6.2.1.6), encoded by k141_19_40. Rhea 14169, 14170; KEGG R02402; MetaNetX MNXR100212.
- S-Glutaryldihydrolipoamide + CoA <-> Dihydrolipoamide + Glutaryl-CoA mitochondria in the cytosol. Glutaryl CoAdihydrolipoamide S succinyltransferase (EC 2.3.1.61), encoded by k141_19_42 or k141_19_43. MetaNetX MNXR100213.
- FAD + Glutaryl-CoA mitochondria + H+ -> Crotonoyl-CoA + CO2 + FADH2 in the cytosol. Glutaryl-CoA dehydrogenase (citosol) (EC 1.3.8.6, 1.3.99.7), encoded by k141_136_37. Rhea 13389, 13390; KEGG R02487; MetaNetX MNXR100293.
- 2-Oxoglutarate + Glutarate + O2 -> (S)-2-Hydroxyglutarate + CO2 + Succinate in the cytosol. Glutarate hydroxylase, encoded by k141_241_3.
- 2-Oxoglutarate + D-Lysine <-> 6-Amino-2-oxohexanoate + D-Glutamate in the cytosol. D Lysine2 oxoglutarate aminotransferase, encoded by k141_207_70. Rhea 30875, 30876; MetaNetX MNXR97506.
- D-Lysine + Pyruvate <-> 6-Amino-2-oxohexanoate + D-Alanine in the cytosol. D Lysinepyruvate aminotransferase, encoded by k141_207_70. MetaNetX MNXR97507.
- 2 Oxoadipate + H+ + Lipoamide -> S-Glutaryldihydrolipoamide + CO2 in the cytosol. 2 Oxoadipatelipoamde 2 oxidoreductase decarboxylating and acceptor succinylating (EC 1.2.4.2), encoded by k141_19_42. MetaNetX MNXR102246.